Citrate cycle (TCA cycle) in Ligilactobacillus ruminis SPM0211
Subsystem of Lactobacillus ruminis SPM0211 (Tjmoutinho/Lactobacillus), a genome-scale metabolic model of Ligilactobacillus ruminis SPM0211. It holds 5 reactions and 3 genes.
The model file names no subsystems; reactions are grouped by the subsystem or pathway that their identifiers have in BiGG, VMH, KEGG or MetaCyc, so a group may be only a fragment of its pathway.

1. Isocitrate:NADP+ oxidoreductase (decarboxylating), EC 1.1.1.42
   NADP + Isocitrate <-> NADPH + H+ + Oxalosuccinate  (cytosol)
   Genes: 1040964_._3_._peg_._1782

2. oxalosuccinate carboxy-lyase (2-oxoglutarate-forming), EC 1.1.1.42, 4.1.1.-
   H+ + Oxalosuccinate -> CO2 + 2-Oxoglutarate  (cytosol)
   Genes: 1040964_._3_._peg_._1782

3. isocitrate hydro-lyase (cis-aconitate-forming), EC 4.2.1.3
   Isocitrate <-> H2O + cis-Aconitate  (cytosol)
   Genes: 1040964_._3_._peg_._1784

4. citrate hydro-lyase (cis-aconitate-forming), EC 4.2.1.3, 4.2.1.4
   Citrate <-> H2O + cis-Aconitate  (cytosol)
   Genes: 1040964_._3_._peg_._1784

5. acetyl-CoA:oxaloacetate C-acetyltransferase (thioester-hydrolysing), EC 2.3.3.1, 2.3.3.16, 2.3.3.3
   H2O + Acetyl-CoA + Oxaloacetate -> CoA + H+ + Citrate  (cytosol)
   Genes: 1040964_._3_._peg_._1783